One subsystem of AGORA2 Streptococcus pneumoniae 7879 04, a genome-scale metabolic model of Streptococcus pneumoniae 7879 04, version 2.01: 92 reactions and 3 genes.

1. 10-methyl-undecanoyl-ACPmalonyl-[acyl-carrier-protein] C-acyltransferase (decarboxylating), EC 2.3.1.41
   10-methyl-undecanoyl-ACP + proton + Malonyl-[acyl-carrier protein] → 12-methyl-3-oxo-tridecanoyl-ACP + acyl carrier protein + Carbon dioxide  (cytosol)
   Genes: CN42_RS05555 and CN42_RS05530

2. 12-methyl-3-oxo-tridecanoyl-ACPNADP+ oxidoreductase, EC 1.1.1.100
   12-methyl-3-oxo-tridecanoyl-ACP + proton + Nicotinamide adenine dinucleotide phosphate - reduced ⇌ 12-methyl-3-hydroxy-tridecanoyl-ACP + Nicotinamide adenine dinucleotide phosphate  (cytosol)
   Genes: CN42_RS05550

3. 12-methyl-tridecanoyl-ACPmalonyl-[acyl-carrier-protein] C-acyltransferase (decarboxylating), EC 2.3.1.41
   12-methyl-tridecanoyl-ACP + proton + Malonyl-[acyl-carrier protein] → 14-methyl-3-oxo-pentadecanoyl-ACP + acyl carrier protein + Carbon dioxide  (cytosol)
   Genes: CN42_RS05555 and CN42_RS05530

4. 14-methyl-3-oxo-pentadecanoyl-ACPNADP+ oxidoreductase, EC 1.1.1.100
   14-methyl-3-oxo-pentadecanoyl-ACP + proton + Nicotinamide adenine dinucleotide phosphate - reduced ⇌ 14-methyl-3-hydroxy-pentadecanoyl-ACP + Nicotinamide adenine dinucleotide phosphate  (cytosol)
   Genes: CN42_RS05550

5. 2-methylpropionyl-ACPmalonyl-[acyl-carrier-protein] C-acyltransferase (decarboxylating), EC 2.3.1.41
   2-methylpropionyl-ACP,isobutyryl-ACP + proton + Malonyl-[acyl-carrier protein] → 4-methyl-3-oxo-pentanoyl-ACP + acyl carrier protein + Carbon dioxide  (cytosol)
   Genes: CN42_RS05530 and CN42_RS05555

6. 4-methyl-3-oxo-pentanoyl-ACPNADP+ oxidoreductase, EC 1.1.1.100
   4-methyl-3-oxo-pentanoyl-ACP + proton + Nicotinamide adenine dinucleotide phosphate - reduced ⇌ 4-methyl-3-hydroxy-pentanoyl-ACP + Nicotinamide adenine dinucleotide phosphate  (cytosol)
   Genes: CN42_RS05550

7. 3-methylbutanoyl-ACPmalonyl-[acyl-carrier-protein] C-acyltransferase (decarboxylating), EC 2.3.1.41
   3-methylbutanoyl-ACP,isovaleryl-ACP + proton + Malonyl-[acyl-carrier protein] → 5-methyl-3-oxo-hexanoyl-ACP + acyl carrier protein + Carbon dioxide  (cytosol)
   Genes: CN42_RS05530 and CN42_RS05555

8. 5-methyl-3-oxo-hexanoyl-ACPNADP+ oxidoreductase, EC 1.1.1.100
   5-methyl-3-oxo-hexanoyl-ACP + proton + Nicotinamide adenine dinucleotide phosphate - reduced ⇌ 5-methyl-3-hydroxy-hexanoyl-ACP + Nicotinamide adenine dinucleotide phosphate  (cytosol)
   Genes: CN42_RS05550

9. 5-methyl-3-hydroxy-hexanoyl-ACP hydro-lyase, EC 4.2.1.59
   5-methyl-3-hydroxy-hexanoyl-ACP → 5-methyl-trans-hex-2-enoyl-ACP + Water  (cytosol)

10. 5mthex2eACP[c][e]:nad[c]P+ oxidoreductase (A-specific), EC 1.3.1.10
   5-methyl-trans-hex-2-enoyl-ACP + proton + Nicotinamide adenine dinucleotide phosphate - reduced → 5-methyl-hexanoyl-ACP + Nicotinamide adenine dinucleotide phosphate  (cytosol)

11. 5-methyl-hexanoyl-ACPmalonyl-[acyl-carrier-protein] C-acyltransferase (decarboxylating), EC 2.3.1.41
   5-methyl-hexanoyl-ACP + proton + Malonyl-[acyl-carrier protein] → 7-methyl-3-oxo-octanoyl-ACP + acyl carrier protein + Carbon dioxide  (cytosol)
   Genes: CN42_RS05530 and CN42_RS05555

12. 7-methyl-3-oxo-octanoyl-ACPNADP+ oxidoreductase, EC 1.1.1.100
   7-methyl-3-oxo-octanoyl-ACP + proton + Nicotinamide adenine dinucleotide phosphate - reduced ⇌ 7-methyl-3-hydroxy-octanoyl-ACP + Nicotinamide adenine dinucleotide phosphate  (cytosol)
   Genes: CN42_RS05550

13. 7-methyl-3-hydroxy-octanoyl-ACP hydro-lyase, EC 4.2.1.59
   7-methyl-3-hydroxy-octanoyl-ACP → 7-methyl-trans-oct-2-enoyl-ACP + Water  (cytosol)

14. 7mtoct2eACP[c][e]:nad[c]P+ oxidoreductase (A-specific), EC 1.3.1.10
   7-methyl-trans-oct-2-enoyl-ACP + proton + Nicotinamide adenine dinucleotide phosphate - reduced → 7-methyl-octanoyl-ACP + Nicotinamide adenine dinucleotide phosphate  (cytosol)

15. 7-methyl-octanoyl-ACPmalonyl-[acyl-carrier-protein] C-acyltransferase (decarboxylating), EC 2.3.1.41
   7-methyl-octanoyl-ACP + proton + Malonyl-[acyl-carrier protein] → 9-methyl-3-oxo-decanoyl-ACP + acyl carrier protein + Carbon dioxide  (cytosol)
   Genes: CN42_RS05555 and CN42_RS05530

16. 9-methyl-3-oxo-decanoyl-ACPNADP+ oxidoreductase, EC 1.1.1.100
   9-methyl-3-oxo-decanoyl-ACP + proton + Nicotinamide adenine dinucleotide phosphate - reduced ⇌ 9-methyl-3-hydroxy-decanoyl-ACP + Nicotinamide adenine dinucleotide phosphate  (cytosol)
   Genes: CN42_RS05550

17. 9-methyl-3-hydroxy-decanoyl-ACP hydro-lyase, EC 4.2.1.59
   9-methyl-3-hydroxy-decanoyl-ACP → 9-methyl-trans-dec-2-enoyl-ACP + Water  (cytosol)

18. 9-methyl-trans-dec-2-enoyl-ACPNAD+ oxidoreductase (A-specific), EC 1.3.1.9
   9-methyl-trans-dec-2-enoyl-ACP + proton + Nicotinamide adenine dinucleotide - reduced → 9-methyl-decanoyl-ACP + Nicotinamide adenine dinucleotide  (cytosol)

19. 9-methyl-decanoyl-ACPmalonyl-[acyl-carrier-protein] C-acyltransferase (decarboxylating), EC 2.3.1.41
   9-methyl-decanoyl-ACP + proton + Malonyl-[acyl-carrier protein] → 11-methyl-3-oxo-dodecanoyl-ACP + acyl carrier protein + Carbon dioxide  (cytosol)
   Genes: CN42_RS05530 and CN42_RS05555

20. 11-methyl-3-oxo-dodecanoyl-ACPNADP+ oxidoreductase, EC 1.1.1.100
   11-methyl-3-oxo-dodecanoyl-ACP + proton + Nicotinamide adenine dinucleotide phosphate - reduced ⇌ 11-methyl-3-hydroxy-dodecanoyl-ACP + Nicotinamide adenine dinucleotide phosphate  (cytosol)
   Genes: CN42_RS05550

21. 11-methyl-3-hydroxy-dodecanoyl-ACP hydro-lyase, EC 4.2.1.59
   11-methyl-3-hydroxy-dodecanoyl-ACP → 11-methyl-trans-dodec-2-enoyl-ACP + Water  (cytosol)

22. 11-methyl-trans-dodec-2-enoyl-ACPNAD+ oxidoreductase (A-specific), EC 1.3.1.9
   11-methyl-trans-dodec-2-enoyl-ACP + proton + Nicotinamide adenine dinucleotide - reduced → 11-methyl-dodecanoyl-ACP + Nicotinamide adenine dinucleotide  (cytosol)

23. 11-methyl-dodecanoyl-ACPmalonyl-[acyl-carrier-protein] C-acyltransferase (decarboxylating), EC 2.3.1.41
   11-methyl-dodecanoyl-ACP + proton + Malonyl-[acyl-carrier protein] → 13-methyl-3-oxo-tetra-decanoyl-ACP + acyl carrier protein + Carbon dioxide  (cytosol)
   Genes: CN42_RS05530 and CN42_RS05555

24. 13-methyl-3-oxo-tetra-decanoyl-ACPNADP+ oxidoreductase, EC 1.1.1.100
   13-methyl-3-oxo-tetra-decanoyl-ACP + proton + Nicotinamide adenine dinucleotide phosphate - reduced ⇌ 13-methyl-3-hydroxy-tetra-decanoyl-ACP + Nicotinamide adenine dinucleotide phosphate  (cytosol)
   Genes: CN42_RS05550

25. 13-methyl-3-hydroxy-tetra-decanoyl-ACP hydro-lyase, EC 4.2.1.59
   13-methyl-3-hydroxy-tetra-decanoyl-ACP → 13-methyl-trans-tetra-dec-2-enoyl-ACP + Water  (cytosol)

26. 13-methyl-trans-tetra-dec-2-enoyl-ACPNAD+ oxidoreductase (A-specific), EC 1.3.1.9
   13-methyl-trans-tetra-dec-2-enoyl-ACP + proton + Nicotinamide adenine dinucleotide - reduced → 13-methyl-tetra-decanoyl-ACP + Nicotinamide adenine dinucleotide  (cytosol)

27. 13-methyl-tetra-decanoyl-ACPmalonyl-[acyl-carrier-protein] C-acyltransferase (decarboxylating), EC 2.3.1.41
   13-methyl-tetra-decanoyl-ACP + proton + Malonyl-[acyl-carrier protein] → 15-methyl-3-oxo-hexa-decanoyl-ACP + acyl carrier protein + Carbon dioxide  (cytosol)
   Genes: CN42_RS05555 and CN42_RS05530

28. 15-methyl-3-oxo-hexa-decanoyl-ACPNADP+ oxidoreductase, EC 1.1.1.100
   15-methyl-3-oxo-hexa-decanoyl-ACP + proton + Nicotinamide adenine dinucleotide phosphate - reduced ⇌ 15-methyl-3-hydroxy-hexa-decanoyl-ACP + Nicotinamide adenine dinucleotide phosphate  (cytosol)
   Genes: CN42_RS05550

29. 15-methyl-3-hydroxy-hexa-decanoyl-ACP hydro-lyase, EC 4.2.1.59
   15-methyl-3-hydroxy-hexa-decanoyl-ACP → 15-methyl-trans-hexa-dec-2-enoyl-ACP + Water  (cytosol)

30. 15mtpalm2eACP[c][e]:nad[c]P+ oxidoreductase (A-specific), EC 1.3.1.10
   15-methyl-trans-hexa-dec-2-enoyl-ACP + proton + Nicotinamide adenine dinucleotide phosphate - reduced → 15-methyl-hexa-decanoyl-ACP + Nicotinamide adenine dinucleotide phosphate  (cytosol)

31. 4-methyl-3-oxo-hexanoyl-ACPmalonyl-[acyl-carrier-protein] C-acyltransferase (decarboxylating), EC 2.3.1.41
   2-methylbutanoyl-ACP,2-methylbutyryl-ACP + proton + Malonyl-[acyl-carrier protein] → 4-methyl-3-oxo-hexanoyl-ACP + acyl carrier protein + Carbon dioxide  (cytosol)
   Genes: CN42_RS05555 and CN42_RS05530

32. 4-methyl-3-oxo-hexanoyl-ACPNADP+ oxidoreductase, EC 1.1.1.100
   4-methyl-3-oxo-hexanoyl-ACP + proton + Nicotinamide adenine dinucleotide phosphate - reduced ⇌ 4-methyl-3-hydroxy-hexanoyl-ACP + Nicotinamide adenine dinucleotide phosphate  (cytosol)
   Genes: CN42_RS05550

33. 4-methyl-3-hydroxy-hexanoyl-ACP hydro-lyase, EC 4.2.1.59
   4-methyl-3-hydroxy-hexanoyl-ACP → 4-methyl-trans-hex-2-enoyl-ACP + Water  (cytosol)

34. 4mthex2eACP[c][e]:nad[c]P+ oxidoreductase (A-specific), EC 1.3.1.10
   4-methyl-trans-hex-2-enoyl-ACP + proton + Nicotinamide adenine dinucleotide phosphate - reduced → 4-methyl-hexanoyl-ACP + Nicotinamide adenine dinucleotide phosphate  (cytosol)

35. 4-methyl-hexanoyl-ACPmalonyl-[acyl-carrier-protein] C-acyltransferase (decarboxylating), EC 2.3.1.41
   4-methyl-hexanoyl-ACP + proton + Malonyl-[acyl-carrier protein] → 6-methyl-3-oxo-octanoyl-ACP + acyl carrier protein + Carbon dioxide  (cytosol)
   Genes: CN42_RS05530 and CN42_RS05555

36. 6-methyl-3-oxo-octanoyl-ACPNADP+ oxidoreductase, EC 1.1.1.100
   6-methyl-3-oxo-octanoyl-ACP + proton + Nicotinamide adenine dinucleotide phosphate - reduced ⇌ 6-methyl-3-hydroxy-octanoyl-ACP + Nicotinamide adenine dinucleotide phosphate  (cytosol)
   Genes: CN42_RS05550

37. 6-methyl-3-hydroxy-octanoyl-ACP hydro-lyase, EC 4.2.1.59
   6-methyl-3-hydroxy-octanoyl-ACP → 6-methyl-trans-oct-2-enoyl-ACP + Water  (cytosol)

38. 6-methyl-trans-oct-2-enoyl-ACPNAD+ oxidoreductase (A-specific), EC 1.3.1.9
   6-methyl-trans-oct-2-enoyl-ACP + proton + Nicotinamide adenine dinucleotide - reduced → 6-methyl-octanoyl-ACP + Nicotinamide adenine dinucleotide  (cytosol)

39. 6-methyl-octanoyl-ACPmalonyl-[acyl-carrier-protein] C-acyltransferase (decarboxylating), EC 2.3.1.41
   6-methyl-octanoyl-ACP + proton + Malonyl-[acyl-carrier protein] → 8-methyl-3-oxo-decanoyl-ACP + acyl carrier protein + Carbon dioxide  (cytosol)
   Genes: CN42_RS05555 and CN42_RS05530

40. 8-methyl-3-oxo-decanoyl-ACPNADP+ oxidoreductase, EC 1.1.1.100
   8-methyl-3-oxo-decanoyl-ACP + proton + Nicotinamide adenine dinucleotide phosphate - reduced ⇌ 8-methyl-3-hydroxy-decanoyl-ACP + Nicotinamide adenine dinucleotide phosphate  (cytosol)
   Genes: CN42_RS05550

41. 8-methyl-3-hydroxy-decanoyl-ACP hydro-lyase, EC 4.2.1.59
   8-methyl-3-hydroxy-decanoyl-ACP → 8-methyl-trans-dec-2-enoyl-ACP + Water  (cytosol)

42. 8-methyl-trans-dec-2-enoyl-ACPNAD+ oxidoreductase (A-specific), EC 1.3.1.9
   8-methyl-trans-dec-2-enoyl-ACP + proton + Nicotinamide adenine dinucleotide - reduced → 8-methyl-decanoyl-ACP + Nicotinamide adenine dinucleotide  (cytosol)

43. 8-methyl-decanoyl-ACPmalonyl-[acyl-carrier-protein] C-acyltransferase (decarboxylating), EC 2.3.1.41
   8-methyl-decanoyl-ACP + proton + Malonyl-[acyl-carrier protein] → 10-methyl-3-oxo-dodecanoyl-ACP + acyl carrier protein + Carbon dioxide  (cytosol)
   Genes: CN42_RS05555 and CN42_RS05530

44. 10-methyl-3-oxo-dodecanoyl-ACPNADP+ oxidoreductase, EC 1.1.1.100
   10-methyl-3-oxo-dodecanoyl-ACP + proton + Nicotinamide adenine dinucleotide phosphate - reduced ⇌ 10-methyl-3-hydroxy-dodecanoyl-ACP + Nicotinamide adenine dinucleotide phosphate  (cytosol)
   Genes: CN42_RS05550

45. 10-methyl-3-hydroxy-dodecanoyl-ACP hydro-lyase, EC 4.2.1.59
   10-methyl-3-hydroxy-dodecanoyl-ACP → 10-methyl-trans-dodec-2-enoyl-ACP + Water  (cytosol)

46. 10mtddec2eACP[c][e]:nad[c]P+ oxidoreductase (A-specific), EC 1.3.1.10
   10-methyl-trans-dodec-2-enoyl-ACP + proton + Nicotinamide adenine dinucleotide phosphate - reduced → 10-methyl-dodecanoyl-ACP + Nicotinamide adenine dinucleotide phosphate  (cytosol)

47. 10-methyl-dodecanoyl-ACPmalonyl-[acyl-carrier-protein] C-acyltransferase (decarboxylating), EC 2.3.1.41
   10-methyl-dodecanoyl-ACP + proton + Malonyl-[acyl-carrier protein] → 12-methyl-3-oxo-tetra-decanoyl-ACP + acyl carrier protein + Carbon dioxide  (cytosol)
   Genes: CN42_RS05555 and CN42_RS05530

48. 12-methyl-3-oxo-tetra-decanoyl-ACPNADP+ oxidoreductase, EC 1.1.1.100
   12-methyl-3-oxo-tetra-decanoyl-ACP + proton + Nicotinamide adenine dinucleotide phosphate - reduced ⇌ 12-methyl-3-hydroxy-tetra-decanoyl-ACP + Nicotinamide adenine dinucleotide phosphate  (cytosol)
   Genes: CN42_RS05550

49. 12-methyl-3-hydroxy-tetra-decanoyl-ACP hydro-lyase, EC 4.2.1.59
   12-methyl-3-hydroxy-tetra-decanoyl-ACP → 12-methyl-trans-tetra-dec-2-enoyl-ACP + Water  (cytosol)

50. 12-methyl-trans-tetra-dec-2-enoyl-ACPNAD+ oxidoreductase (A-specific), EC 1.3.1.9
   12-methyl-trans-tetra-dec-2-enoyl-ACP + proton + Nicotinamide adenine dinucleotide - reduced → 12-methyl-tetra-decanoyl-ACP + Nicotinamide adenine dinucleotide  (cytosol)

51. 12-methyl-tetra-decanoyl-ACPmalonyl-[acyl-carrier-protein] C-acyltransferase (decarboxylating), EC 2.3.1.41
   12-methyl-tetra-decanoyl-ACP + proton + Malonyl-[acyl-carrier protein] → 14-methyl-3-oxo-hexa-decanoyl-ACP + acyl carrier protein + Carbon dioxide  (cytosol)
   Genes: CN42_RS05530 and CN42_RS05555

52. 14-methyl-3-oxo-hexa-decanoyl-ACPNADP+ oxidoreductase, EC 1.1.1.100
   14-methyl-3-oxo-hexa-decanoyl-ACP + proton + Nicotinamide adenine dinucleotide phosphate - reduced ⇌ 14-methyl-3-hydroxy-hexa-decanoyl-ACP + Nicotinamide adenine dinucleotide phosphate  (cytosol)
   Genes: CN42_RS05550

53. 14-methyl-3-hydroxy-hexa-decanoyl-ACP hydro-lyase, EC 4.2.1.59
   14-methyl-3-hydroxy-hexa-decanoyl-ACP → 14-methyl-trans-hexa-dec-2-enoyl-ACP + Water  (cytosol)

54. 14mtpalm2eACP[c][e]:nad[c]P+ oxidoreductase (A-specific), EC 1.3.1.10
   14-methyl-trans-hexa-dec-2-enoyl-ACP + proton + Nicotinamide adenine dinucleotide phosphate - reduced → 14-methyl-hexa-decanoyl-ACP + Nicotinamide adenine dinucleotide phosphate  (cytosol)

55. 4-methyl-pentanoyl-ACPmalonyl-[acyl-carrier-protein] C-acyltransferase (decarboxylating), EC 2.3.1.41
   4-methyl-pentanoyl-ACP + proton + Malonyl-[acyl-carrier protein] → 6-methyl-3-oxo-heptanoyl-ACP + acyl carrier protein + Carbon dioxide  (cytosol)
   Genes: CN42_RS05555 and CN42_RS05530

56. 6-methyl-3-oxo-heptanoyl-ACPNADP+ oxidoreductase, EC 1.1.1.100
   6-methyl-3-oxo-heptanoyl-ACP + proton + Nicotinamide adenine dinucleotide phosphate - reduced ⇌ 6-methyl-3-hydroxy-heptanoyl-ACP + Nicotinamide adenine dinucleotide phosphate  (cytosol)
   Genes: CN42_RS05550

57. 6-methyl-heptanoyl-ACPmalonyl-[acyl-carrier-protein] C-acyltransferase (decarboxylating), EC 2.3.1.41
   6-methyl-heptanoyl-ACP + proton + Malonyl-[acyl-carrier protein] → 8-methyl-3-oxo-nonanoyl-ACP + acyl carrier protein + Carbon dioxide  (cytosol)
   Genes: CN42_RS05530 and CN42_RS05555

58. 8-methyl-3-oxo-nonanoyl-ACPNADP+ oxidoreductase, EC 1.1.1.100
   8-methyl-3-oxo-nonanoyl-ACP + proton + Nicotinamide adenine dinucleotide phosphate - reduced ⇌ 8-methyl-3-hydroxy-nonanoyl-ACP + Nicotinamide adenine dinucleotide phosphate  (cytosol)
   Genes: CN42_RS05550

59. 8-methyl-nonanoyl-ACPmalonyl-[acyl-carrier-protein] C-acyltransferase (decarboxylating), EC 2.3.1.41
   8-methyl-nonanoyl-ACP + proton + Malonyl-[acyl-carrier protein] → 10-methyl-3-oxo-undecanoyl-ACP + acyl carrier protein + Carbon dioxide  (cytosol)
   Genes: CN42_RS05530 and CN42_RS05555

60. 10-methyl-3-oxo-undecanoyl-ACPNADP+ oxidoreductase, EC 1.1.1.100
   10-methyl-3-oxo-undecanoyl-ACP + proton + Nicotinamide adenine dinucleotide phosphate - reduced ⇌ 10-methyl-3-hydroxy-undecanoyl-ACP + Nicotinamide adenine dinucleotide phosphate  (cytosol)
   Genes: CN42_RS05550

61. beta-ketoacyl-ACP synthase, EC 2.3.1.41
   Acetyl-ACP + proton + Malonyl-[acyl-carrier protein] → acyl carrier protein + Acetoacetyl-ACP + Carbon dioxide  (cytosol)
   Genes: CN42_RS05555 and CN42_RS05530

62. 3-oxoacyl-[acyl-carrier-protein] reductase (n-C4:0), EC 1.1.1.100
   Acetoacetyl-ACP + proton + Nicotinamide adenine dinucleotide phosphate - reduced ⇌ (3R)-3-Hydroxyacyl-[acyl-carrier protein] + Nicotinamide adenine dinucleotide phosphate  (cytosol)
   Genes: CN42_RS05550

63. 3-hydroxyacyl-[acyl-carrier-protein] dehydratase (n-C4:0), EC 4.2.1.59
   (3R)-3-Hydroxyacyl-[acyl-carrier protein] → But-2-enoyl-[acyl-carrier protein] + Water  (cytosol)

64. enoyl-[acyl-carrier-protein] reductase (NADH) (n-C4:0), EC 1.3.1.9
   But-2-enoyl-[acyl-carrier protein] + proton + Nicotinamide adenine dinucleotide - reduced → Butyryl-ACP (n-C4:0ACP) + Nicotinamide adenine dinucleotide  (cytosol)

65. 3-oxoacyl-[acyl-carrier-protein] synthase (n-C6:0), EC 2.3.1.41
   Butyryl-ACP (n-C4:0ACP) + proton + Malonyl-[acyl-carrier protein] → 3-Oxohexanoyl-[acyl-carrier protein] + acyl carrier protein + Carbon dioxide  (cytosol)
   Genes: CN42_RS05555 and CN42_RS05530

66. 3-oxoacyl-[acyl-carrier-protein] reductase (n-C6:0), EC 1.1.1.100
   3-Oxohexanoyl-[acyl-carrier protein] + proton + Nicotinamide adenine dinucleotide phosphate - reduced ⇌ (R)-3-Hydroxyhexanoyl-[acyl-carrier protein] + Nicotinamide adenine dinucleotide phosphate  (cytosol)
   Genes: CN42_RS05550

67. 3-hydroxyacyl-[acyl-carrier-protein] dehydratase (n-C6:0), EC 4.2.1.59
   (R)-3-Hydroxyhexanoyl-[acyl-carrier protein] → Water + trans-Hex-2-enoyl-[acyl-carrier protein]  (cytosol)

68. enoyl-[acyl-carrier-protein] reductase (NADH) (n-C6:0), EC 1.3.1.9
   proton + Nicotinamide adenine dinucleotide - reduced + trans-Hex-2-enoyl-[acyl-carrier protein] → Hexanoyl-ACP (n-C6:0ACP) + Nicotinamide adenine dinucleotide  (cytosol)

69. 3-oxoacyl-[acyl-carrier-protein] synthase (n-C8:0), EC 2.3.1.41
   proton + Hexanoyl-ACP (n-C6:0ACP) + Malonyl-[acyl-carrier protein] → 3-Oxooctanoyl-[acyl-carrier protein] + acyl carrier protein + Carbon dioxide  (cytosol)
   Genes: CN42_RS05555 and CN42_RS05530

70. 3-oxoacyl-[acyl-carrier-protein] reductase (n-C8:0), EC 1.1.1.100
   3-Oxooctanoyl-[acyl-carrier protein] + proton + Nicotinamide adenine dinucleotide phosphate - reduced ⇌ (R)-3-Hydroxyoctanoyl-[acyl-carrier protein] + Nicotinamide adenine dinucleotide phosphate  (cytosol)
   Genes: CN42_RS05550

71. 3-hydroxyacyl-[acyl-carrier-protein] dehydratase (n-C8:0), EC 4.2.1.59
   (R)-3-Hydroxyoctanoyl-[acyl-carrier protein] → Water + trans-Oct-2-enoyl-[acyl-carrier protein]  (cytosol)

72. enoyl-[acyl-carrier-protein] reductase (NADH) (n-C8:0), EC 1.3.1.9
   proton + Nicotinamide adenine dinucleotide - reduced + trans-Oct-2-enoyl-[acyl-carrier protein] → Nicotinamide adenine dinucleotide + Octanoyl-ACP (n-C8:0ACP)  (cytosol)

73. 3-oxoacyl-[acyl-carrier-protein] synthase (n-C10:0), EC 2.3.1.41
   proton + Malonyl-[acyl-carrier protein] + Octanoyl-ACP (n-C8:0ACP) → 3-Oxodecanoyl-[acyl-carrier protein] + acyl carrier protein + Carbon dioxide  (cytosol)
   Genes: CN42_RS05555 and CN42_RS05530

74. 3-oxoacyl-[acyl-carrier-protein] reductase (n-C10:0), EC 1.1.1.100
   3-Oxodecanoyl-[acyl-carrier protein] + proton + Nicotinamide adenine dinucleotide phosphate - reduced ⇌ (R)-3-Hydroxydecanoyl-[acyl-carrier protein] + Nicotinamide adenine dinucleotide phosphate  (cytosol)
   Genes: CN42_RS05550

75. 3-hydroxyacyl-[acyl-carrier-protein] dehydratase (n-C10:0), EC 4.2.1.59
   (R)-3-Hydroxydecanoyl-[acyl-carrier protein] → Water + trans-Dec-2-enoyl-[acyl-carrier protein]  (cytosol)

76. enoyl-[acyl-carrier-protein] reductase (NADH) (n-C10:0), EC 1.3.1.9
   proton + Nicotinamide adenine dinucleotide - reduced + trans-Dec-2-enoyl-[acyl-carrier protein] → Decanoyl-ACP (n-C10:0ACP) + Nicotinamide adenine dinucleotide  (cytosol)

77. 3-oxoacyl-[acyl-carrier-protein] synthase (n-C12:0), EC 2.3.1.41
   Decanoyl-ACP (n-C10:0ACP) + proton + Malonyl-[acyl-carrier protein] → 3-Oxododecanoyl-[acyl-carrier protein] + acyl carrier protein + Carbon dioxide  (cytosol)
   Genes: CN42_RS05530 and CN42_RS05555

78. 3-oxoacyl-[acyl-carrier-protein] reductase (n-C12:0), EC 1.1.1.100
   3-Oxododecanoyl-[acyl-carrier protein] + proton + Nicotinamide adenine dinucleotide phosphate - reduced ⇌ (R)-3-Hydroxydodecanoyl-[acyl-carrier protein] + Nicotinamide adenine dinucleotide phosphate  (cytosol)
   Genes: CN42_RS05550

79. 3-hydroxyacyl-[acyl-carrier-protein] dehydratase (n-C12:0), EC 4.2.1.59
   (R)-3-Hydroxydodecanoyl-[acyl-carrier protein] → Water + trans-Dodec-2-enoyl-[acyl-carrier protein]  (cytosol)

80. enoyl-[acyl-carrier-protein] reductase (NADH) (n-C12:0), EC 1.3.1.9
   proton + Nicotinamide adenine dinucleotide - reduced + trans-Dodec-2-enoyl-[acyl-carrier protein] → Dodecanoyl-ACP (n-C12:0ACP) + Nicotinamide adenine dinucleotide  (cytosol)

81. 3-oxoacyl-[acyl-carrier-protein] synthase (n-C14:0), EC 2.3.1.41
   Dodecanoyl-ACP (n-C12:0ACP) + proton + Malonyl-[acyl-carrier protein] → 3-Oxotetradecanoyl-[acyl-carrier protein] + acyl carrier protein + Carbon dioxide  (cytosol)
   Genes: CN42_RS05530 and CN42_RS05555

82. 3-oxoacyl-[acyl-carrier-protein] reductase (n-C14:0), EC 1.1.1.100
   3-Oxotetradecanoyl-[acyl-carrier protein] + proton + Nicotinamide adenine dinucleotide phosphate - reduced ⇌ (R)-3-Hydroxytetradecanoyl-[acyl-carrier protein] + Nicotinamide adenine dinucleotide phosphate  (cytosol)
   Genes: CN42_RS05550

83. 3-hydroxyacyl-[acyl-carrier-protein] dehydratase (n-C14:0), EC 4.2.1.59
   (R)-3-Hydroxytetradecanoyl-[acyl-carrier protein] → Water + trans-Tetradec-2-enoyl-[acyl-carrier protein]  (cytosol)

84. enoyl-[acyl-carrier-protein] reductase (NADH) (n-C14:0), EC 1.3.1.9
   proton + Nicotinamide adenine dinucleotide - reduced + trans-Tetradec-2-enoyl-[acyl-carrier protein] → Myristoyl-ACP (n-C14:0ACP) + Nicotinamide adenine dinucleotide  (cytosol)

85. 3-oxoacyl-[acyl-carrier-protein] synthase (n-C16:0), EC 2.3.1.41
   proton + Malonyl-[acyl-carrier protein] + Myristoyl-ACP (n-C14:0ACP) → 3-Oxohexadecanoyl-[acyl-carrier protein] + acyl carrier protein + Carbon dioxide  (cytosol)
   Genes: CN42_RS05530 and CN42_RS05555

86. 3-oxoacyl-[acyl-carrier-protein] reductase (n-C16:0), EC 1.1.1.100
   3-Oxohexadecanoyl-[acyl-carrier protein] + proton + Nicotinamide adenine dinucleotide phosphate - reduced ⇌ R-3-hydroxypalmitoyl-[acyl-carrier protein] + Nicotinamide adenine dinucleotide phosphate  (cytosol)
   Genes: CN42_RS05550

87. 3-hydroxyacyl-[acyl-carrier-protein] dehydratase (n-C16:0), EC 4.2.1.59
   R-3-hydroxypalmitoyl-[acyl-carrier protein] → Water + trans-Hexadec-2-enoyl-[acyl-carrier protein]  (cytosol)

88. enoyl-[acyl-carrier-protein] reductase (NADH) (n-C16:0), EC 1.3.1.9
   proton + Nicotinamide adenine dinucleotide - reduced + trans-Hexadec-2-enoyl-[acyl-carrier protein] → Nicotinamide adenine dinucleotide + Palmitoyl-ACP (n-C16:0ACP)  (cytosol)

89. 3-oxoacyl-[acyl-carrier-protein] synthase (n-C18:0), EC 2.3.1.41
   proton + Malonyl-[acyl-carrier protein] + Palmitoyl-ACP (n-C16:0ACP) → 3-Oxooctadecanoyl-[acyl-carrier protein] + acyl carrier protein + Carbon dioxide  (cytosol)
   Genes: CN42_RS05530 and CN42_RS05555

90. 3-oxoacyl-[acyl-carrier-protein] reductase (n-C18:0), EC 1.1.1.100
   3-Oxooctadecanoyl-[acyl-carrier protein] + proton + Nicotinamide adenine dinucleotide phosphate - reduced ⇌ (R)-3-Hydroxyoctadecanoyl-[acyl-carrier protein] + Nicotinamide adenine dinucleotide phosphate  (cytosol)
   Genes: CN42_RS05550

91. 3-hydroxyacyl-[acyl-carrier-protein] dehydratase (n-C18:0), EC 4.2.1.59
   (R)-3-Hydroxyoctadecanoyl-[acyl-carrier protein] → Water + trans-octadec-2-enoyl-[acyl-carrier protein]  (cytosol)

92. enoyl-[acyl-carrier-protein] reductase (NADH) (n-C18:0), EC 1.3.1.9
   proton + Nicotinamide adenine dinucleotide - reduced + trans-octadec-2-enoyl-[acyl-carrier protein] → Nicotinamide adenine dinucleotide + Octadecanoyl-ACP (n-C18:0ACP)  (cytosol)

Subsystem: Fatty acid synthesis